A KEGG organism pathway
Organism: Streptomyces sp. ICC1 (Prokaryotes > Bacteria > Actinomycetota > Streptomyces)
Derived from the reference map by orthology, which does not show that the pathway is active here.
Only part of this genome's gene assignments is listed here.

Genes:
* DRB96_09830: HSP90 family protein [K04079]
* DRB96_23140: Hsp20/alpha crystallin family protein [K13993]

Name of this pathway: Protein processing in endoplasmic reticulum - Streptomyces sp. ICC1
KEGG pathway stii04141
Class: Genetic Information Processing > Folding, sorting and degradation

The endoplasmic reticulum (ER) is a subcellular organelle where proteins are folded with the help of lumenal chaperones. Newly synthesized peptides enter the ER via the sec61 pore and are glycosylated. Correctly folded proteins are packaged into transport vesicles that shuttle them to the Golgi complex. Misfolded proteins are retained within the ER lumen in complex with molecular chaperones. Proteins that are terminally misfolded bind to BiP and are directed toward degradation through the proteasome in a process called ER-associated degradation (ERAD). Accumulation of misfolded proteins in the ER causes ER stress and activates a signaling pathway called the unfolded protein response (UPR). In certain severe situations, however, the protective mechanisms activated by the UPR are not sufficient to restore normal ER function and cells die by apoptosis.
